# Cardiolipin Biosynthesis CL(18:1(9Z)/22:5(4Z,7Z,10Z,13Z,16Z)/18:2(9Z,12Z)/16:1(9Z)) (SMP0215980, PW217673)

Organism: Homo sapiens
Category: Metabolite Pathway / Metabolic

## Description
Cardiolipin (CL) is an important component of the inner mitochondrial membrane where it constitutes about 20% of the total lipid composition. It is essential for the optimal function of numerous enzymes that are involved in mitochondrial energy metabolism (Wikipedia). Cardiolipin biosynthesis occurs mainly in the mitochondria, but there also exists an alternative synthesis route for CDP-diacylglycerol that takes place in the endoplasmic reticulum. This second route may supplement this pathway. All membrane-localized enzymes are coloured dark green in the image. First, dihydroxyacetone phosphate (or glycerone phosphate) from glycolysis is used by the cytosolic enzyme glycerol-3-phosphate dehydrogenase [NAD(+)] to synthesize sn-glycerol 3-phosphate. Second, the mitochondrial outer membrane enzyme glycerol-3-phosphate acyltransferase esterifies an acyl-group to the sn-1 position of sn-glycerol 3-phosphate to form 1-acyl-sn-glycerol 3-phosphate (lysophosphatidic acid or LPA). Third, the enzyme 1-acyl-sn-glycerol-3-phosphate acyltransferase converts LPA into phosphatidic acid (PA or 1,2-diacyl-sn-glycerol 3-phosphate) by esterifying an acyl-group to the sn-2 position of the glycerol backbone. PA is then transferred to the inner mitochondrial membrane to continue cardiolipin synthesis. Fourth, magnesium-dependent phosphatidate cytidylyltransferase catalyzes the conversion of PA into CDP-diacylglycerol. Fifth, CDP-diacylglycerol--glycerol-3-phosphate 3-phosphatidyltransferase synthesizes phosphatidylglycerophosphate (PGP). Sixth, phosphatidylglycerophosphatase and protein-tyrosine phosphatase dephosphorylates PGP to form phosphatidylglycerol (PG). Last, cardiolipin synthase catalyzes the synthesis of cardiolipin by transferring a phosphatidyl group from a second CDP-diacylglycerol to PG. It requires a divalent metal cation cofactor.

## Proteins
Glycerol-3-phosphate dehydrogenase [NAD(+)], cytoplasmic (GPD1, P21695); 1-Acyl-sn-glycerol-3-phosphate acyltransferase epsilon (AGPAT5, Q9NUQ2); Phosphatidate cytidylyltransferase 2 (CDS2, O95674); CDP-diacylglycerol--glycerol-3-phosphate 3-phosphatidyltransferase, mitochondrial (PGS1, Q32NB8); Phosphatidylglycerophosphatase and protein-tyrosine phosphatase 1 (PTPMT1, Q8WUK0); Cardiolipin synthase (CRLS1, Q9UJA2); Glycerol-3-phosphate acyltransferase

## Genes in the diagram
GPAM

## Metabolites
CDP-DG(18:1(9Z)/22:5(4Z,7Z,10Z,13Z,16Z)); CDP-DG(18:2(9Z,12Z)/16:1(9Z)); Coenzyme A; Cytidine monophosphate; Cytidine triphosphate; Dihydroxyacetone phosphate; Glycerol 3-phosphate; Hydrogen Ion; LysoPA(18:1(9Z)/0:0); NAD; NADH; Oleoyl-CoA; Osbondoyl-CoA; PA(18:1(9Z)/22:5(4Z,7Z,10Z,13Z,16Z)); PG(16:0/16:0); PGP(18:1(9Z)/22:5(4Z,7Z,10Z,13Z,16Z)); Phosphate; Pyrophosphate; Water

## Reactions among these elements
1. Dihydroxyacetone phosphate + NADH => Glycerol 3-phosphate + NAD; catalysed by Glycerol-3-phosphate dehydrogenase [NAD(+)], cytoplasmic (GPD1)
2. Oleoyl-CoA + Glycerol 3-phosphate => Coenzyme A + LysoPA(18:1(9Z)/0:0); catalysed by Glycerol-3-phosphate acyltransferase (GPAM), glycerol-3-phosphate acyltransferase
3. LysoPA(18:1(9Z)/0:0) + Osbondoyl-CoA => PA(18:1(9Z)/22:5(4Z,7Z,10Z,13Z,16Z)) + Coenzyme A; catalysed by 1-Acyl-sn-glycerol-3-phosphate acyltransferase epsilon (AGPAT5)
4. Cytidine triphosphate + PA(18:1(9Z)/22:5(4Z,7Z,10Z,13Z,16Z)) => Pyrophosphate + CDP-DG(18:1(9Z)/22:5(4Z,7Z,10Z,13Z,16Z)); catalysed by Phosphatidate cytidylyltransferase 2 (CDS2)
5. CDP-DG(18:1(9Z)/22:5(4Z,7Z,10Z,13Z,16Z)) + Glycerol 3-phosphate => PGP(18:1(9Z)/22:5(4Z,7Z,10Z,13Z,16Z)) + Cytidine monophosphate; catalysed by CDP-diacylglycerol--glycerol-3-phosphate 3-phosphatidyltransferase, mitochondrial (PGS1)

## References
PMID 16678169, PMID 21173190, PMID 22409430, PMID 16460752, PMID 24549054, PMID 7772607, PMID 14702039, PMID 17974005